Cardiolipin Biosynthesis CL(20:3(11Z,14Z,17Z)/18:1(9Z)/20:2(11Z,14Z)/22:5(7Z,10Z,13Z,16Z,19Z)) (SMP0321153)

Organism: Mus musculus
Category: Metabolite Pathway / Metabolic

Summary:
Cardiolipin (CL) is an important component of the inner mitochondrial membrane where it constitutes about 20% of the total lipid composition. It is essential for the optimal function of numerous enzymes that are involved in mitochondrial energy metabolism (Wikipedia). Cardiolipin biosynthesis occurs mainly in the mitochondria, but there also exists an alternative synthesis route for CDP-diacylglycerol that takes place in the endoplasmic reticulum. This second route may supplement this pathway. All membrane-localized enzymes are coloured dark green in the image. First, dihydroxyacetone phosphate (or glycerone phosphate) from glycolysis is used by the cytosolic enzyme glycerol-3-phosphate dehydrogenase [NAD(+)] to synthesize sn-glycerol 3-phosphate. Second, the mitochondrial outer membrane enzyme glycerol-3-phosphate acyltransferase esterifies an acyl-group to the sn-1 position of sn-glycerol 3-phosphate to form 1-acyl-sn-glycerol 3-phosphate (lysophosphatidic acid or LPA). Third, the enzyme 1-acyl-sn-glycerol-3-phosphate acyltransferase converts LPA into phosphatidic acid (PA or 1,2-diacyl-sn-glycerol 3-phosphate) by esterifying an acyl-group to the sn-2 position of the glycerol backbone. PA is then transferred to the inner mitochondrial membrane to continue cardiolipin synthesis. Fourth, magnesium-dependent phosphatidate cytidylyltransferase catalyzes the conversion of PA into CDP-diacylglycerol. Fifth, CDP-diacylglycerol--glycerol-3-phosphate 3-phosphatidyltransferase synthesizes phosphatidylglycerophosphate (PGP). Sixth, phosphatidylglycerophosphatase and protein-tyrosine phosphatase dephosphorylates PGP to form phosphatidylglycerol (PG). Last, cardiolipin synthase catalyzes the synthesis of cardiolipin by transferring a phosphatidyl group from a second CDP-diacylglycerol to PG. It requires a divalent metal cation cofactor.

Reactions among these elements:
1. Dihydroxyacetone phosphate + NADH => Glycerol 3-phosphate + NAD; catalysed by Glycerol-3-phosphate dehydrogenase [NAD(+)], cytoplasmic (Gpd1)

Proteins:
Glycerol-3-phosphate dehydrogenase [NAD(+)], cytoplasmic (Gpd1, P13707); Glycerol-3-phosphate dehydrogenase [NAD(+)], cytoplasmic (Gpd1, Q5DTS5); 1-Acyl-sn-glycerol-3-phosphate acyltransferase epsilon (Agpat5, Q9D1E8); 1-acyl-sn-glycerol-3-phosphate acyltransferase epsilon (Agpat5, Q8CGN6); Phosphatidate cytidylyltransferase 2 (Cds2, Q99L43); Phosphatidate cytidylyltransferase 2 (Cds2, Q6NSU1); CDP-diacylglycerol--glycerol-3-phosphate 3-phosphatidyltransferase, mitochondrial (Pgs1, Q8BHF7); CDP-diacylglycerol--glycerol-3-phosphate 3-phosphatidyltransferase, mitochondrial (Pgs1, Q8R4R7); Phosphatidylglycerophosphatase and protein-tyrosine phosphatase 1 (Ptpmt1, Q66GT5); Phosphatidylglycerophosphatase and protein-tyrosine phosphatase 1 (Ptpmt1, Q9D622); Glycerol-3-phosphate acyltransferase; Cardiolipin synthase

Genes in the diagram:
Gpam, Crls1

Metabolites:
Coenzyme A; Cytidine monophosphate; Cytidine triphosphate; Dihydroxyacetone phosphate; Eicosatrienoyl-CoA; Glycerol 3-phosphate; Hydrogen Ion; NAD; NADH; Oleoyl-CoA; PG(16:0/16:0); Phosphate; Pyrophosphate; Water

References:
PMID 3027100, PMID 3755721, PMID 3015943, PMID 1721057, PMID 16682971, PMID 16141072